# Cardiolipin Biosynthesis CL(i-12:0/i-19:0/i-21:0/i-24:0) (SMP0053610, PW054518)

Organism: Homo sapiens
Category: Disease

## Reactions
1. NADH + Dihydroxyacetone phosphate + Hydrogen Ion => NAD + Glycerol 3-phosphate; catalyst: Glycerol-3-phosphate dehydrogenase [NAD(+)], cytoplasmic (GPD1)
2. Isododecanoyl-CoA + Glycerol 3-phosphate => Coenzyme A + LPA(i-12:0/0:0); catalyst: Glycerol-3-phosphate acyltransferase 1, mitochondrial (GPAM)
3. LPA(i-12:0/0:0) + Isononadecanoyl-CoA => Coenzyme A + PA(i-12:0/i-19:0); catalyst: 1-acyl-sn-glycerol-3-phosphate acyltransferase epsilon (AGPAT5)
4. Cytidine triphosphate + PA(i-12:0/i-19:0) => CDP-DG(i-12:0/i-19:0) + Pyrophosphate; catalyst: Phosphatidate cytidylyltransferase 2 (CDS2); EC 2.7.7.41
5. CDP-DG(i-12:0/i-19:0) + Glycerol 3-phosphate => Cytidine monophosphate + PGP(i-12:0/i-19:0); catalyst: CDP-diacylglycerol--glycerol-3-phosphate 3-phosphatidyltransferase, mitochondrial (PGS1); EC 2.7.8.5
6. Water + PGP(i-12:0/i-19:0) => PG(i-12:0/i-19:0) + Phosphate; catalyst: Phosphatidylglycerophosphatase and protein-tyrosine phosphatase 1 (PTPMT1)
7. CDP-DG(i-21:0/i-24:0) + PG(i-12:0/i-19:0) => Cytidine monophosphate + CL(i-12:0/i-19:0/i-21:0/i-24:0); catalyst: Cardiolipin synthase (CRLS1)

## Linked pathways
Glycolysis via Dihydroxyacetone phosphate

## Proteins
Phosphatidate cytidylyltransferase 2 (CDS2, O95674); Cardiolipin synthase (CRLS1, Q9UJA2); CDP-diacylglycerol--glycerol-3-phosphate 3-phosphatidyltransferase, mitochondrial (PGS1, Q32NB8); Glycerol-3-phosphate acyltransferase 1, mitochondrial (GPAM, Q9HCL2); Glycerol-3-phosphate dehydrogenase [NAD(+)], cytoplasmic (GPD1, P21695); Phosphatidylglycerophosphatase and protein-tyrosine phosphatase 1 (PTPMT1, Q8WUK0); 1-acyl-sn-glycerol-3-phosphate acyltransferase epsilon (AGPAT5, Q9NUQ2)

## Metabolites
CDP-DG(i-12:0/i-19:0); CDP-DG(i-21:0/i-24:0); CL(i-12:0/i-19:0/i-21:0/i-24:0); Coenzyme A; Cytidine monophosphate; Cytidine triphosphate; Dihydroxyacetone phosphate; Glycerol 3-phosphate; Hydrogen Ion; Isododecanoyl-CoA; Isononadecanoyl-CoA; LPA(i-12:0/0:0); NAD; NADH; PA(i-12:0/i-19:0); PG(i-12:0/i-19:0); PGP(i-12:0/i-19:0); Phosphate; Pyrophosphate; Water

## Description
Cardiolipin (CL) is an important component of the inner mitochondrial membrane where it constitutes about 20% of the total lipid composition. It is essential for the optimal function of numerous enzymes that are involved in mitochondrial energy metabolism. (Wikipedia) Cardiolipin biosynthesis occurs mainly in the mitochondria, but there also exists an alternative synthesis route for CDP-diacylglycerol that takes place in the endoplasmic reticulum. This second route may supplement this pathway. All membrane-localized enzymes are coloured dark green in the image. First, dihydroxyacetone phosphate (or glycerone phosphate) from glycolysis is used by the cytosolic enzyme glycerol-3-phosphate dehydrogenase [NAD(+)] to synthesize sn-glycerol 3-phosphate. Second, the mitochondrial outer membrane enzyme glycerol-3-phosphate acyltransferase esterifies an acyl-group to the sn-1 position of sn-glycerol 3-phosphate to form 1-acyl-sn-glycerol 3-phosphate (lysophosphatidic acid or LPA). Third, the enzyme 1-acyl-sn-glycerol-3-phosphate acyltransferase converts LPA into phosphatidic acid (PA or 1,2-diacyl-sn-glycerol 3-phosphate) by esterifying an acyl-group to the sn-2 position of the glycerol backbone. PA is then transferred to the inner mitochondrial membrane to continue cardiolipin synthesis. Fourth, magnesium-dependent phosphatidate cytidylyltransferase catalyzes the conversion of PA into CDP-diacylglycerol. Fifth, CDP-diacylglycerol--glycerol-3-phosphate 3-phosphatidyltransferase synthesizes phosphatidylglycerophosphate (PGP). Sixth, phosphatidylglycerophosphatase and protein-tyrosine phosphatase dephosphorylates PGP to form phosphatidylglycerol (PG). Last, cardiolipin synthase catalyzes the synthesis of cardiolipin by transferring a phosphatidyl group from a second CDP-diacylglycerol to PG. It requires a divalent metal cation cofactor. Newly synthesized cardiolipins undergo remodeling, a process carried out by the enzyme tafazzin. A mutated tafazzin gene disrupts this post-synthetic remodeling and causes Barth syndrome (BTHS), an X-linked human disease (PMID: 16973164). BTHS patients seem to lack acyl specificity and consequently, many potential cardiolipin species can exist (PMID: 16226238).

## References
PMID 16678169, PMID 21173190, PMID 22409430, PMID 18238778, PMID 16460752, PMID 24549054, PMID 7772607, PMID 14702039, PMID 17974005